One subsystem of filtered-Reactions.tbl (DriesClose/Validation-PaRMMoSaHN), a genome-scale metabolic model of an organism or community that the file does not name: 6 reactions and 2 genes.

- UDP-glucose <-> UDP-galactose in the cytosol. UDPglucose 4-epimerase (EC 5.1.3.2), encoded by BPNJPA_06385.
- UDP-N-acetylglucosamine <-> UDP-N-acetyl-D-galactosamine in the cytosol. UDP-N-acetyl-D-glucosamine 4-epimerase (EC 5.1.3.2), encoded by BPNJPA_06385.
- ATP + Galactose -> H+ + ADP + D-Galactose 1-phosphate in the cytosol. ATP:D-galactose 1-phosphotransferase (EC 2.7.1.6), encoded by BPNJPA_09710.
- dTDPglucose <-> dTDP-galactose in the cytosol. dTDPglucose 4-epimerase (EC 5.1.3.2), encoded by BPNJPA_06385.
- ATP + beta D-Galactose -> H+ + ADP + D-Galactose 1-phosphate in the cytosol. ATP:D-galactose 1-phosphotransferase (EC 2.7.1.6), encoded by BPNJPA_09710.
- ATP + alpha-D-Galactose -> H+ + ADP + D-Galactose 1-phosphate in the cytosol. ATP:D-galactose 1-phosphotransferase (EC 2.7.1.6), encoded by BPNJPA_09710.

Subsystem: D-galactose detoxification